One subsystem of AGORA 1.03 Fusobacterium nucleatum subsp. nucleatum ATCC 25586, a genome-scale metabolic model of Fusobacterium nucleatum subsp. nucleatum ATCC 25586: 12 reactions and 16 genes.

1. CDPglucose 4,6-hydro-lyase
   CDPglucose -> CDP-4-dehydro-6-deoxy-D-glucose + H2O  (cytosol)
   Genes: g.191.peg.1004 or g.191.peg.247

2. UDP-N-Acetylglucosamine Diphosphorylase, EC 2.7.7.23
   N-Acetyl-D-glucosamine 1-phosphate + H+ + UTP -> Diphosphate + UDP-N-acetyl-alpha-D-glucosamine(2-)  (cytosol)
   Genes: ((g.191.peg.1619) and (g.191.peg.1619)) or ((g.191.peg.668))

3. UDP-N-Acetylglucosamine 4-Epimerase, EC 5.1.3.2, 5.1.3.7
   UDP-N-acetyl-alpha-D-glucosamine(2-) <-> UDP-N-acetyl-D-galactosamine(2-)  (cytosol)
   Genes: g.191.peg.1953 or g.191.peg.60 or g.191.peg.2048

4. UDP-N-acetylglucosamine acyltransferase, EC 2.3.1.129
   (R)-3-Hydroxytetradecanoyl-[acyl-carrier protein] + UDP-N-acetyl-alpha-D-glucosamine(2-) <-> acyl carrier protein + UDP-3-O-(3-hydroxytetradecanoyl)-N-acetylglucosamine  (cytosol)
   Genes: g.191.peg.971

5. UDP-N-acetylglucosamine 1-carboxyvinyltransferase (EC 2.5.1.7)
   Phosphoenolpyruvate + UDP-N-acetyl-alpha-D-glucosamine(2-) <-> phosphate + UDP-N-acetyl-3-O-(1-carboxyvinyl)-D-glucosamine  (cytosol)
   Genes: g.191.peg.1633

6. N-acetylneuraminate synthase
   N-acetyl-D-mannosamine + H2O + Phosphoenolpyruvate -> N-acetylneuraminate + phosphate  (cytosol)
   Genes: g.191.peg.581

7. N-Acetylneuraminate lyase, EC 4.1.3.3
   N-acetylneuraminate -> N-acetyl-D-mannosamine + pyruvate  (cytosol)
   Genes: ((g.191.peg.1339)) or ((g.191.peg.1339))

8. N-Acetyl-D-Mannosamine Kinase, EC 2.7.1.60
   N-acetyl-D-mannosamine + ATP -> N-acetyl-D-mannosamine 6-phosphate(2-) + ADP + H+  (cytosol)
   Genes: g.191.peg.1168

9. N-acetylmannosamine 6-phosphate epimerase, EC 5.1.3.9
   N-acetyl-D-mannosamine 6-phosphate(2-) <-> N-acetyl-D-glucosamine 6-phosphate(2-)  (cytosol)
   Genes: g.191.peg.1445

10. N-Acetylglucosamine-6-Phosphate Deacetylase, EC 3.5.1.25
   N-acetyl-D-glucosamine 6-phosphate(2-) + H2O -> acetate + D-Glucosamine 6-phosphate  (cytosol)
   Genes: g.191.peg.96

11. Glucosamine-6-Phosphate Deaminase, EC 3.5.99.6
   D-Glucosamine 6-phosphate + H2O -> D-Fructose 6-phosphate + Ammonium  (cytosol)
   Genes: g.191.peg.334

12. Glutamine-Fructose-6-Phosphate Transaminase, EC 2.6.1.16
   D-Fructose 6-phosphate + L-glutamine -> D-Glucosamine 6-phosphate + L-glutamate(1-)  (cytosol)
   Genes: g.191.peg.128

Subsystem: Aminosugar metabolism